A KEGG organism pathway
Organism: Celeribacter ethanolicus (Prokaryotes > Bacteria > Alphaproteobacteria > Celeribacter) (part 4 of 8)
The steps and any description are KEGG's general ones. This genome's genes are matched to them by orthology.

Reaction sequence 56
Step 9: Precorrin 8X <=> Hydrogenobyrinate (R05177, EC 5.4.99.61). Catalysed by precorrin-8X/cobalt-precorrin-8 methylmutase: CEW89_14695.
Step 10: Hydrogenobyrinate <=> Hydrogenobyrinate a,c diamide. Hydrogenobyrinate + 2 L-Glutamine + 2 ATP + 2 H2O <=> Hydrogenobyrinate a,c diamide + 2 Orthophosphate + 2 L-Glutamate + 2 ADP (R05224, EC 6.3.5.9). Catalysed by cobyrinic acid a,c-diamide synthase: CEW89_03305.
Step 11: Hydrogenobyrinate a,c diamide <=> Cob(II)yrinate a,c diamide. Hydrogenobyrinate a,c diamide + Cobalt ion + ATP + H2O <=> Cob(II)yrinate a,c diamide + Orthophosphate + ADP + H+ (R05227, EC 6.6.1.2). Catalysed by cobaltochelatase CobN: CEW89_14630; cobaltochelatase CobS: cobS (CEW89_00205); cobaltochelatase CobT: cobT (CEW89_00185).

Reaction sequence 57 (genes listed for only part of it)
Step 1: GTP <=> 2,5-Diamino-6-(5-phospho-D-ribosylamino)pyrimidin-4(3H)-one. GTP + 4 H2O <=> Formate + 2,5-Diamino-6-(5-phospho-D-ribosylamino)pyrimidin-4(3H)-one + 2 Orthophosphate (R00425, EC 3.5.4.25). Catalysed by GTP cyclohydrolase II: ribA (CEW89_11900); 3,4-dihydroxy 2-butanone 4-phosphate synthase / GTP cyclohydrolase II: ribB (CEW89_19540).
Step 2: 2,5-Diamino-6-(5-phospho-D-ribosylamino)pyrimidin-4(3H)-one <=> 5-Amino-6-(5'-phosphoribosylamino)uracil. 2,5-Diamino-6-(5-phospho-D-ribosylamino)pyrimidin-4(3H)-one + H2O <=> 5-Amino-6-(5'-phosphoribosylamino)uracil + Ammonia (R03459, EC 3.5.4.26). Catalysed by diaminohydroxyphosphoribosylaminopyrimidine deaminase / 5-amino-6-(5-phosphoribosylamino)uracil reductase: ribD (CEW89_19510).
Step 3: 5-Amino-6-(5'-phosphoribosylamino)uracil <=> 5-Amino-6-(5'-phospho-D-ribitylamino)uracil. 5-Amino-6-(5'-phospho-D-ribitylamino)uracil + NADP+ <=> 5-Amino-6-(5'-phosphoribosylamino)uracil + NADPH + H+ (R03458, EC 1.1.1.193). Catalysed by diaminohydroxyphosphoribosylaminopyrimidine deaminase / 5-amino-6-(5-phosphoribosylamino)uracil reductase: ribD.
Step 4: 5-Amino-6-(5'-phospho-D-ribitylamino)uracil <=> 5-Amino-6-(1-D-ribitylamino)uracil. Reaction R07280. No gene is listed for this step.
Step 5: New starting compound: D-Ribulose 5-phosphate <=> L-3,4-Dihydroxybutan-2-one 4-phosphate. D-Ribulose 5-phosphate <=> L-3,4-Dihydroxybutan-2-one 4-phosphate + Formate (R07281, EC 4.1.99.12). Catalysed by 3,4-dihydroxy 2-butanone 4-phosphate synthase / GTP cyclohydrolase II: ribB.
Step 6: 5-Amino-6-(1-D-ribitylamino)uracil + L-3,4-Dihydroxybutan-2-one 4-phosphate <=> 6,7-Dimethyl-8-(D-ribityl)lumazine. 5-Amino-6-(1-D-ribitylamino)uracil + L-3,4-Dihydroxybutan-2-one 4-phosphate <=> 6,7-Dimethyl-8-(D-ribityl)lumazine + 2 H2O + Orthophosphate (R04457, EC 2.5.1.78). Catalysed by 6,7-dimethyl-8-ribityllumazine synthase: CEW89_19545.
Step 7: 6,7-Dimethyl-8-(D-ribityl)lumazine <=> Riboflavin. 2 6,7-Dimethyl-8-(D-ribityl)lumazine <=> Riboflavin + 5-Amino-6-(1-D-ribitylamino)uracil (R00066, EC 2.5.1.9). Catalysed by riboflavin synthase: CEW89_19530.
Step 8: Riboflavin <=> FMN. ATP + Riboflavin <=> ADP + FMN (R00549, EC 2.7.1.26). Catalysed by riboflavin kinase / FMN adenylyltransferase: ribF (CEW89_09205), CEW89_12090.
Step 9: FMN <=> FAD. ATP + FMN <=> Diphosphate + FAD (R00161, EC 2.7.7.2). Catalysed by riboflavin kinase / FMN adenylyltransferase: ribF, CEW89_12090.

Reaction sequence 58 (genes listed for only part of it)
Step 1: L-Glutamate <=> L-Glutamyl-tRNA(Glu). tRNA(Glu) + L-Glutamate + ATP <=> L-Glutamyl-tRNA(Glu) + Diphosphate + AMP (R05578, EC 6.1.1.17). Catalysed by glutamyl-tRNA synthetase: CEW89_06915, CEW89_16605.
Step 2: L-Glutamyl-tRNA(Glu) <=> (S)-4-Amino-5-oxopentanoate. Reaction R04109. No gene is listed for this step.
Step 3: (S)-4-Amino-5-oxopentanoate <=> 5-Aminolevulinate. Reaction R02272. No gene is listed for this step.
Step 4: 5-Aminolevulinate <=> Porphobilinogen. 2 5-Aminolevulinate <=> Porphobilinogen + 2 H2O (R00036, EC 4.2.1.24). Catalysed by porphobilinogen synthase: CEW89_03445.
Step 5: Porphobilinogen <=> Hydroxymethylbilane. 4 Porphobilinogen + H2O <=> Hydroxymethylbilane + 4 Ammonia (R00084, EC 2.5.1.61). Catalysed by hydroxymethylbilane synthase: CEW89_10630.
Step 6: Hydroxymethylbilane <=> Uroporphyrinogen III. Hydroxymethylbilane <=> Uroporphyrinogen III + H2O (R03165, EC 4.2.1.75). Catalysed by uroporphyrinogen-III synthase: CEW89_13060.
Step 7: Uroporphyrinogen III <=> Coproporphyrinogen III. Uroporphyrinogen III <=> Coproporphyrinogen III + 4 CO2 (R03197, EC 4.1.1.37). Catalysed by uroporphyrinogen decarboxylase: CEW89_10635.
Step 8: Coproporphyrinogen III <=> Protoporphyrinogen IX. Coproporphyrinogen III + Oxygen <=> Protoporphyrinogen IX + 2 CO2 + 2 H2O (R03220, EC 1.3.3.3). Catalysed by coproporphyrinogen III oxidase: CEW89_10645. Alternatively: Coproporphyrinogen III + 2 S-Adenosyl-L-methionine <=> Protoporphyrinogen IX + 2 CO2 + 2 L-Methionine + 2 5'-Deoxyadenosine (R06895, EC 1.3.98.3). Catalysed by oxygen-independent coproporphyrinogen III oxidase: hemN (CEW89_10620).
Step 9: Protoporphyrinogen IX <=> Protoporphyrin. Reaction R03222 or R09489 or R12605. No gene is listed for this step.
Step 10: Protoporphyrin <=> Heme. Protoporphyrin + Fe2+ <=> Heme + 2 H+ (R00310, EC 4.98.1.1). Catalysed by protoporphyrin/coproporphyrin ferrochelatase: CEW89_12770.

Reaction sequence 59 (genes listed for only part of it)
Step 1: D-Glyceraldehyde 3-phosphate + Pyruvate <=> 1-Deoxy-D-xylulose 5-phosphate. Pyruvate + D-Glyceraldehyde 3-phosphate <=> 1-Deoxy-D-xylulose 5-phosphate + CO2 (R05636, EC 2.2.1.7). Catalysed by 1-deoxy-D-xylulose-5-phosphate synthase: dxs (CEW89_12460).
Step 2: 1-Deoxy-D-xylulose 5-phosphate <=> 2-C-Methyl-D-erythritol 4-phosphate. 2-C-Methyl-D-erythritol 4-phosphate + NADP+ <=> 1-Deoxy-D-xylulose 5-phosphate + NADPH + H+ (R05688, EC 1.1.1.267). Catalysed by 1-deoxy-D-xylulose-5-phosphate reductoisomerase: CEW89_03865.
Step 3: 2-C-Methyl-D-erythritol 4-phosphate <=> 4-(Cytidine 5'-diphospho)-2-C-methyl-D-erythritol. 2-C-Methyl-D-erythritol 4-phosphate + CTP <=> 4-(Cytidine 5'-diphospho)-2-C-methyl-D-erythritol + Diphosphate (R05633, EC 2.7.7.60). Catalysed by 2-C-methyl-D-erythritol 4-phosphate cytidylyltransferase / 2-C-methyl-D-erythritol 2,4-cyclodiphosphate synthase: CEW89_05080.
Step 4: 4-(Cytidine 5'-diphospho)-2-C-methyl-D-erythritol <=> 2-Phospho-4-(cytidine 5'-diphospho)-2-C-methyl-D-erythritol. 4-(Cytidine 5'-diphospho)-2-C-methyl-D-erythritol + ATP <=> 2-Phospho-4-(cytidine 5'-diphospho)-2-C-methyl-D-erythritol + ADP (R05634, EC 2.7.1.148). Catalysed by 4-diphosphocytidyl-2-C-methyl-D-erythritol kinase: CEW89_11025.
Step 5: 2-Phospho-4-(cytidine 5'-diphospho)-2-C-methyl-D-erythritol <=> 2-C-Methyl-D-erythritol 2,4-cyclodiphosphate. 2-Phospho-4-(cytidine 5'-diphospho)-2-C-methyl-D-erythritol <=> 2-C-Methyl-D-erythritol 2,4-cyclodiphosphate + CMP (R05637, EC 4.6.1.12). Catalysed by 2-C-methyl-D-erythritol 4-phosphate cytidylyltransferase / 2-C-methyl-D-erythritol 2,4-cyclodiphosphate synthase: CEW89_05080.
Step 6: 2-C-Methyl-D-erythritol 2,4-cyclodiphosphate <=> 1-Hydroxy-2-methyl-2-butenyl 4-diphosphate. 2-C-Methyl-D-erythritol 2,4-cyclodiphosphate + 2 Reduced ferredoxin <=> 1-Hydroxy-2-methyl-2-butenyl 4-diphosphate + H2O + 2 Oxidized ferredoxin (R08689, EC 1.17.7.1). Catalysed by (E)-4-hydroxy-3-methylbut-2-enyl-diphosphate synthase: CEW89_04845. Alternatively: 1-Hydroxy-2-methyl-2-butenyl 4-diphosphate + H2O + Oxidized flavodoxin <=> 2-C-Methyl-D-erythritol 2,4-cyclodiphosphate + Reduced flavodoxin (R10859, EC 1.17.7.3). Catalysed by (E)-4-hydroxy-3-methylbut-2-enyl-diphosphate synthase: CEW89_04845.
Step 7: 1-Hydroxy-2-methyl-2-butenyl 4-diphosphate <=> Isopentenyl diphosphate. 1-Hydroxy-2-methyl-2-butenyl 4-diphosphate + 2 Reduced ferredoxin + 2 H+ <=> Isopentenyl diphosphate + 2 Oxidized ferredoxin + H2O (R05884, EC 1.17.7.4). Catalysed by 4-hydroxy-3-methylbut-2-en-1-yl diphosphate reductase: CEW89_14775.
Step 8: Isopentenyl diphosphate <=> Dimethylallyl diphosphate. Reaction R01123. No gene is listed for this step.

Reaction sequence 60 (genes listed for only part of it)
Step 1: Malonyl-[acyl-carrier protein] <=> Malonyl-[acp] methyl ester. Reaction R09543. No gene is listed for this step.
Step 2: Malonyl-[acp] methyl ester <=> 3-Ketoglutaryl-[acp] methyl ester. Malonyl-[acp] methyl ester + Malonyl-[acyl-carrier protein] <=> 3-Ketoglutaryl-[acp] methyl ester + CO2 + Acyl-carrier protein (R10115, EC 2.3.1.179, 2.3.1.41). Catalysed by 3-oxoacyl-[acyl-carrier-protein] synthase I: CEW89_16760; 3-oxoacyl-[acyl-carrier-protein] synthase II: fabF.
Step 3: 3-Ketoglutaryl-[acp] methyl ester <=> 3-Hydroxyglutaryl-[acp] methyl ester. 3-Ketoglutaryl-[acp] methyl ester + NADPH + H+ <=> 3-Hydroxyglutaryl-[acp] methyl ester + NADP+ (R10116, EC 1.1.1.100). Catalysed by 3-oxoacyl-[acyl-carrier protein] reductase: CEW89_04580, CEW89_05595, CEW89_05940, CEW89_06455, CEW89_07395.
Step 4: 3-Hydroxyglutaryl-[acp] methyl ester <=> Enoylglutaryl-[acp] methyl ester. 3-Hydroxyglutaryl-[acp] methyl ester <=> Enoylglutaryl-[acp] methyl ester + H2O (R10117, EC 4.2.1.59). Catalysed by 3-hydroxyacyl-[acyl-carrier-protein] dehydratase: fabZ.
Step 5: Enoylglutaryl-[acp] methyl ester <=> Glutaryl-[acp] methyl ester. Enoylglutaryl-[acp] methyl ester + NADPH + H+ <=> Glutaryl-[acp] methyl ester + NADP+ (R10118, EC 1.3.1.10). Catalysed by enoyl-[acyl-carrier protein] reductase I: CEW89_01230, CEW89_16750.
Step 6: Glutaryl-[acp] methyl ester <=> 3-Ketopimeloyl-[acp] methyl ester. Glutaryl-[acp] methyl ester + Malonyl-[acyl-carrier protein] <=> 3-Ketopimeloyl-[acp] methyl ester + CO2 + Acyl-carrier protein (R10119, EC 2.3.1.179, 2.3.1.41). Catalysed by 3-oxoacyl-[acyl-carrier-protein] synthase I: CEW89_16760; 3-oxoacyl-[acyl-carrier-protein] synthase II: fabF.
Step 7: 3-Ketopimeloyl-[acp] methyl ester <=> 3-Hydroxypimeloyl-[acp] methyl ester. 3-Ketopimeloyl-[acp] methyl ester + NADPH + H+ <=> 3-Hydroxypimeloyl-[acp] methyl ester + NADP+ (R10120, EC 1.1.1.100). Catalysed by 3-oxoacyl-[acyl-carrier protein] reductase: CEW89_04580, CEW89_05595, CEW89_05940, CEW89_06455, CEW89_07395.
Step 8: 3-Hydroxypimeloyl-[acp] methyl ester <=> Enoylpimeloyl-[acp] methyl ester. 3-Hydroxypimeloyl-[acp] methyl ester <=> Enoylpimeloyl-[acp] methyl ester + H2O (R10121, EC 4.2.1.59). Catalysed by 3-hydroxyacyl-[acyl-carrier-protein] dehydratase: fabZ.
Step 9: Enoylpimeloyl-[acp] methyl ester <=> Pimeloyl-[acyl-carrier protein] methyl ester. Enoylpimeloyl-[acp] methyl ester + NADPH + H+ <=> Pimeloyl-[acyl-carrier protein] methyl ester + NADP+ (R10122, EC 1.3.1.10). Catalysed by enoyl-[acyl-carrier protein] reductase I: CEW89_01230, CEW89_16750.
Step 10: Pimeloyl-[acyl-carrier protein] methyl ester <=> Pimeloyl-[acyl-carrier protein]. Reaction R09725. No gene is listed for this step.

Reaction sequence 61 (genes listed for only part of it)
Step 1: Glycine <=> L-Serine. 5,10-Methylenetetrahydrofolate + Glycine + H2O <=> Tetrahydrofolate + L-Serine (R00945, EC 2.1.2.1). Catalysed by glycine hydroxymethyltransferase: glyA (CEW89_15810), glyA (CEW89_18410).
Step 2: L-Serine <=> Hydroxypyruvate. L-Serine + Glyoxylate <=> Hydroxypyruvate + Glycine (R00588, EC 2.6.1.45). Catalysed by alanine-glyoxylate transaminase / serine-glyoxylate transaminase / serine-pyruvate transaminase: CEW89_08275.
Step 3: Hydroxypyruvate <=> D-Glycerate. D-Glycerate + NAD+ <=> Hydroxypyruvate + NADH + H+ (R01388, EC 1.1.1.26, 1.1.1.81). Catalysed by glyoxylate reductase: CEW89_09840; glyoxylate/hydroxypyruvate reductase: CEW89_16530.
Step 4: D-Glycerate <=> 2-Phospho-D-glycerate. D-Glycerate + ATP <=> 2-Phospho-D-glycerate + ADP (R08572, EC 2.7.1.165). Catalysed by glycerate 2-kinase: CEW89_07165.
Step 5: 2-Phospho-D-glycerate <=> Phosphoenolpyruvate. Reaction R00658 (CEW89_06225), as in step 9 of reaction sequence 8.
Step 6: Phosphoenolpyruvate <=> Oxaloacetate. Reaction R00345. No gene is listed for this step.
Step 7: Oxaloacetate <=> (S)-Malate. Reaction R00342 (mdh), as in step 10 of reaction sequence 3.
Step 8: (S)-Malate <=> L-Malyl-CoA. Reaction R01256. No gene is listed for this step.
Step 9: L-Malyl-CoA <=> Glyoxylate. Reaction R00473 (CEW89_10920), as in step 10 of reaction sequence 2.
Step 10: Glyoxylate <=> Glycine. Reaction R00588 (CEW89_08275), as in step 2 of reaction sequence 61.

Reaction sequence 62
Step 1: L-Glutamine <=> Carbamoyl phosphate. 2 ATP + L-Glutamine + HCO3- + H2O <=> 2 ADP + Orthophosphate + L-Glutamate + Carbamoyl phosphate (R00575, EC 6.3.5.5). Catalysed by carbamoyl-phosphate synthase large subunit: CEW89_18145; carbamoyl-phosphate synthase small subunit: CEW89_00290.
Step 2: Carbamoyl phosphate <=> N-Carbamoyl-L-aspartate. Carbamoyl phosphate + L-Aspartate <=> Orthophosphate + N-Carbamoyl-L-aspartate (R01397, EC 2.1.3.2). Catalysed by aspartate carbamoyltransferase catalytic subunit: CEW89_11120.
Step 3: N-Carbamoyl-L-aspartate <=> (S)-Dihydroorotate. (S)-Dihydroorotate + H2O <=> N-Carbamoyl-L-aspartate (R01993, EC 3.5.2.3). Catalysed by dihydroorotase: CEW89_07280, CEW89_11135.
Step 4: (S)-Dihydroorotate <=> Orotate. (S)-Dihydroorotate + Quinone <=> Orotate + Hydroquinone (R01868, EC 1.3.5.2). Catalysed by dihydroorotate dehydrogenase: CEW89_18535. Alternatively: (S)-Dihydroorotate + NAD+ <=> Orotate + H+ + NADH (R01869, EC 1.3.1.14). Catalysed by dihydroorotate dehydrogenase electron transfer subunit: CEW89_05535; dihydroorotate dehydrogenase (NAD+) catalytic subunit: CEW89_05540.
Step 5: Orotate + 5-Phospho-alpha-D-ribose 1-diphosphate <=> Orotidine 5'-phosphate. Orotidine 5'-phosphate + Diphosphate <=> Orotate + 5-Phospho-alpha-D-ribose 1-diphosphate (R01870, EC 2.4.2.10). Catalysed by orotate phosphoribosyltransferase: CEW89_05550, CEW89_07285.
Step 6: Orotidine 5'-phosphate <=> UMP. Orotidine 5'-phosphate <=> UMP + CO2 (R00965, EC 4.1.1.23). Catalysed by orotidine-5'-phosphate decarboxylase: pyrF (CEW89_11635).

Reaction sequence 63 (genes listed for only part of it)
Step 1: L-Aspartate <=> 4-Phospho-L-aspartate. Reaction R00480 (CEW89_17775), as in step 1 of reaction sequence 9.
Step 2: 4-Phospho-L-aspartate <=> L-Aspartate 4-semialdehyde. Reaction R02291 (CEW89_14290), as in step 2 of reaction sequence 9.
Step 3: L-Aspartate 4-semialdehyde <=> L-Homoserine. L-Homoserine + NAD+ <=> L-Aspartate 4-semialdehyde + NADH + H+ (R01773, EC 1.1.1.3). Catalysed by homoserine dehydrogenase: CEW89_19430. Alternatively: L-Homoserine + NADP+ <=> L-Aspartate 4-semialdehyde + NADPH + H+ (R01775, EC 1.1.1.3). Catalysed by homoserine dehydrogenase: CEW89_19430.
Step 4: L-Homoserine <=> O-Succinyl-L-homoserine. Succinyl-CoA + L-Homoserine <=> CoA + O-Succinyl-L-homoserine (R01777, EC 2.3.1.46). Catalysed by homoserine O-succinyltransferase/O-acetyltransferase: CEW89_05180.
Step 5: O-Succinyl-L-homoserine <=> L-Cystathionine. Reaction R03260. No gene is listed for this step.
Step 6: From the product of step 3: L-Homoserine <=> O-Phospho-L-homoserine. Reaction R01771. No gene is listed for this step.
Step 7: O-Phospho-L-homoserine <=> L-Cystathionine. Reaction R13363. No gene is listed for this step.
Step 8: L-Cystathionine <=> L-Homocysteine. L-Cystathionine + H2O <=> L-Homocysteine + Ammonia + Pyruvate (R01286, EC 4.4.1.13). Catalysed by cysteine-S-conjugate beta-lyase: CEW89_14725.
Step 9: L-Homocysteine <=> L-Methionine. 5-Methyltetrahydrofolate + L-Homocysteine <=> Tetrahydrofolate + L-Methionine (R00946, EC 2.1.1.13). Catalysed by 5-methyltetrahydrofolate--homocysteine methyltransferase: CEW89_03425, CEW89_06145.

Reaction sequence 64 (genes listed for only part of it)
Step 1: Chorismate <=> 4-Hydroxybenzoate. Reaction R01302. No gene is listed for this step.
Step 2: 4-Hydroxybenzoate + all-trans-Polyprenyl diphosphate <=> 4-Hydroxy-3-polyprenylbenzoate. all-trans-Polyprenyl diphosphate + 4-Hydroxybenzoate <=> 4-Hydroxy-3-polyprenylbenzoate + Diphosphate (R05000, EC 2.5.1.39). Catalysed by 4-hydroxybenzoate polyprenyltransferase: CEW89_11170.
Step 3: 4-Hydroxy-3-polyprenylbenzoate <=> 2-Polyprenylphenol. Reaction R04985. No gene is listed for this step.
Step 4: 2-Polyprenylphenol <=> 2-Polyprenyl-6-hydroxyphenol. Reaction R08768. No gene is listed for this step.
Step 5: 2-Polyprenyl-6-hydroxyphenol <=> 2-Polyprenyl-6-methoxyphenol. 2-Polyprenyl-6-hydroxyphenol + S-Adenosyl-L-methionine <=> 2-Polyprenyl-6-methoxyphenol + S-Adenosyl-L-homocysteine (R08769, EC 2.1.1.222). Catalysed by 2-polyprenyl-6-hydroxyphenyl methylase / 3-demethylubiquinone-9 3-methyltransferase: CEW89_12735.
Step 6: 2-Polyprenyl-6-methoxyphenol <=> 2-Methoxy-6-all-trans-polyprenyl-1,4-benzoquinol. 2-Polyprenyl-6-methoxyphenol + Oxygen <=> 2-Methoxy-6-all-trans-polyprenyl-1,4-benzoquinol + H2O (R12658, EC 1.14.13.-). Catalysed by 2-octaprenyl-6-methoxyphenol hydroxylase: CEW89_00265, CEW89_11870.
Step 7: 2-Methoxy-6-all-trans-polyprenyl-1,4-benzoquinol <=> 5-Methoxy-2-methyl-3-(all-trans-polyprenyl)benzene-1,4-diol. S-Adenosyl-L-methionine + 2-Methoxy-6-all-trans-polyprenyl-1,4-benzoquinol <=> S-Adenosyl-L-homocysteine + 5-Methoxy-2-methyl-3-(all-trans-polyprenyl)benzene-1,4-diol (R09737, EC 2.1.1.201). Catalysed by demethylmenaquinone methyltransferase / 2-methoxy-6-polyprenyl-1,4-benzoquinol methylase: CEW89_13300.
Step 8: 5-Methoxy-2-methyl-3-(all-trans-polyprenyl)benzene-1,4-diol <=> 3-Demethylubiquinol. Reaction R12067. No gene is listed for this step.
Step 9: 3-Demethylubiquinol <=> Ubiquinol. S-Adenosyl-L-methionine + 3-Demethylubiquinol <=> S-Adenosyl-L-homocysteine + Ubiquinol (R12657, EC 2.1.1.64). Catalysed by 2-polyprenyl-6-hydroxyphenyl methylase / 3-demethylubiquinone-9 3-methyltransferase: CEW89_12735.

Reaction sequence 65 (genes listed for only part of it)
Step 1: D-Erythrose 4-phosphate <=> 4-Phospho-D-erythronate. Reaction R01825. No gene is listed for this step.
Step 2: 4-Phospho-D-erythronate <=> 2-Oxo-3-hydroxy-4-phosphobutanoate. Reaction R04210. No gene is listed for this step.
Step 3: 2-Oxo-3-hydroxy-4-phosphobutanoate <=> O-Phospho-4-hydroxy-L-threonine. O-Phospho-4-hydroxy-L-threonine + 2-Oxoglutarate <=> 2-Oxo-3-hydroxy-4-phosphobutanoate + L-Glutamate (R05085, EC 2.6.1.52). Catalysed by phosphoserine aminotransferase: CEW89_13535.
Step 4: O-Phospho-4-hydroxy-L-threonine <=> 2-Amino-3-oxo-4-phosphonooxybutyrate. O-Phospho-4-hydroxy-L-threonine + NAD+ <=> 2-Amino-3-oxo-4-phosphonooxybutyrate + NADH + H+ (R05681, EC 1.1.1.262). Catalysed by 4-hydroxythreonine-4-phosphate dehydrogenase: CEW89_02805.
Step 5: 2-Amino-3-oxo-4-phosphonooxybutyrate <=> 3-Amino-2-oxopropyl phosphate. 2-Amino-3-oxo-4-phosphonooxybutyrate <=> 3-Amino-2-oxopropyl phosphate + CO2 (R07406, EC 1.1.1.262). Catalysed by 4-hydroxythreonine-4-phosphate dehydrogenase: CEW89_02805.
Step 6: 3-Amino-2-oxopropyl phosphate <=> Pyridoxine phosphate. 3-Amino-2-oxopropyl phosphate + 1-Deoxy-D-xylulose 5-phosphate <=> Pyridoxine phosphate + Orthophosphate + 2 H2O (R05838, EC 2.6.99.2). Catalysed by pyridoxine 5-phosphate synthase: CEW89_14805.
Step 7: Pyridoxine phosphate <=> Pyridoxal phosphate. Pyridoxine phosphate + Oxygen <=> Hydrogen peroxide + Pyridoxal phosphate (R00278, EC 1.4.3.5). Catalysed by pyridoxamine 5'-phosphate oxidase: pdxH (CEW89_01235).

Reaction sequence 66 (genes listed for only part of it)
Step 1: trans-Cinnamate <=> cis-3-(3-Carboxyethenyl)-3,5-cyclohexadiene-1,2-diol. trans-Cinnamate + Oxygen + NADH + H+ <=> cis-3-(3-Carboxyethenyl)-3,5-cyclohexadiene-1,2-diol + NAD+ (R06783, EC 1.14.12.19). Catalysed by 3-phenylpropionate/trans-cinnamate dioxygenase ferredoxin reductase component: CEW89_00805, CEW89_14460.
Step 2: cis-3-(3-Carboxyethenyl)-3,5-cyclohexadiene-1,2-diol <=> trans-2,3-Dihydroxycinnamate. Reaction R06785. No gene is listed for this step.
Step 3: From the substrate of step 1: trans-Cinnamate <=> trans-3-Hydroxycinnamate. Reaction R06781. No gene is listed for this step.
Step 4: trans-3-Hydroxycinnamate <=> trans-2,3-Dihydroxycinnamate. trans-3-Hydroxycinnamate + Oxygen + NADH + H+ <=> trans-2,3-Dihydroxycinnamate + H2O + NAD+ (R06787, EC 1.14.13.127). Catalysed by 3-(3-hydroxy-phenyl)propionate hydroxylase: CEW89_12130, CEW89_12160, CEW89_15500.
Step 5: trans-2,3-Dihydroxycinnamate <=> 2-Hydroxy-6-ketononatrienedioate. Reaction R06788. No gene is listed for this step.
Step 6: 2-Hydroxy-6-ketononatrienedioate <=> 2-Hydroxy-2,4-pentadienoate. Reaction R06789. No gene is listed for this step.
Step 7: 2-Hydroxy-2,4-pentadienoate <=> 4-Hydroxy-2-oxopentanoate. Reaction R02601 (CEW89_11435), as in step 5 of reaction sequence 4.
Step 8: 4-Hydroxy-2-oxopentanoate <=> Acetaldehyde. Reaction R00750 (dmpG), as in step 6 of reaction sequence 4.
Step 9: Acetaldehyde <=> Acetyl-CoA. Reaction R00228 (CEW89_11440), as in step 7 of reaction sequence 4.

Reaction sequence 67 (genes listed for only part of it)
Step 1: Betaine <=> N,N-Dimethylglycine. Betaine + NADH + H+ + Oxygen <=> N,N-Dimethylglycine + NAD+ + Formaldehyde + H2O (R13016, EC 1.14.13.251). Catalysed by glycine betaine monooxygenase A: CEW89_15850; glycine betaine monooxygenase B: CEW89_15845.
Step 2: N,N-Dimethylglycine <=> Sarcosine. Reaction R01564 or R01565 or R13028. No gene is listed for this step.
Step 3: Sarcosine <=> Glycine. Sarcosine + H2O + Oxygen <=> Glycine + Formaldehyde + Hydrogen peroxide (R00610, EC 1.5.3.1). Catalysed by sarcosine oxidase, subunit alpha: CEW89_15820; sarcosine oxidase, subunit beta: CEW89_15830; sarcosine oxidase, subunit delta: CEW89_15825; sarcosine oxidase, subunit gamma: CEW89_15815. Alternatively: Sarcosine + Tetrahydrofolate + Oxygen <=> Glycine + 5,10-Methylenetetrahydrofolate + Hydrogen peroxide (R12967, EC 1.5.3.24). Catalysed by sarcosine oxidase, subunit alpha: CEW89_15820; sarcosine oxidase, subunit beta: CEW89_15830; sarcosine oxidase, subunit delta: CEW89_15825; sarcosine oxidase, subunit gamma: CEW89_15815.
Step 4: Glycine <=> L-Serine. Reaction R00945 (glyA), as in step 1 of reaction sequence 61.
Step 5: L-Serine <=> Pyruvate. L-Serine <=> Pyruvate + Ammonia (R00220, EC 4.3.1.17, 4.3.1.19). Catalysed by L-serine dehydratase: CEW89_15805; threonine dehydratase: CEW89_12830.

Reaction sequence 68 (genes listed for only part of it)
Step 1: Sulfur-carrier protein <=> Adenylyl-[sulfur-carrier protein]. Reaction R07459. No gene is listed for this step.
Step 2: Adenylyl-[sulfur-carrier protein] <=> Thiocarboxy-[sulfur-carrier protein]. Reaction R07461. No gene is listed for this step.
Step 3: New starting compound: Glycine <=> Iminoglycine. Glycine + Oxygen <=> Iminoglycine + Hydrogen peroxide (R07463, EC 1.4.3.19). Catalysed by glycine oxidase: CEW89_04335, CEW89_14580.
Step 4: 1-Deoxy-D-xylulose 5-phosphate + Iminoglycine + Thiocarboxy-[sulfur-carrier protein] <=> 2-[(2R,5Z)-2-Carboxy-4-methylthiazol-5(2H)-ylidene]ethyl phosphate. 1-Deoxy-D-xylulose 5-phosphate + Iminoglycine + Thiocarboxy-[sulfur-carrier protein] <=> 2-[(2R,5Z)-2-Carboxy-4-methylthiazol-5(2H)-ylidene]ethyl phosphate + Sulfur-carrier protein + 2 H2O (R10247, EC 2.8.1.10). Catalysed by thiazole synthase: CEW89_04345.
Step 5: 2-[(2R,5Z)-2-Carboxy-4-methylthiazol-5(2H)-ylidene]ethyl phosphate <=> 2-(2-Carboxy-4-methylthiazol-5-yl)ethyl phosphate. Reaction R09977. No gene is listed for this step.
Step 6: New starting compound: Aminoimidazole ribotide <=> 4-Amino-2-methyl-5-(phosphooxymethyl)pyrimidine. Aminoimidazole ribotide + S-Adenosyl-L-methionine <=> 4-Amino-2-methyl-5-(phosphooxymethyl)pyrimidine + 5'-Deoxyadenosine + L-Methionine + Formate + CO (R03472, EC 4.1.99.17). Catalysed by phosphomethylpyrimidine synthase: CEW89_04330.
Step 7: 4-Amino-2-methyl-5-(phosphooxymethyl)pyrimidine <=> 4-Amino-5-hydroxymethyl-2-methylpyrimidine diphosphate. ATP + 4-Amino-2-methyl-5-(phosphooxymethyl)pyrimidine <=> ADP + 4-Amino-5-hydroxymethyl-2-methylpyrimidine diphosphate (R04509, EC 2.7.4.7). Catalysed by hydroxymethylpyrimidine/phosphomethylpyrimidine kinase: CEW89_04360.
Step 8: 4-Amino-5-hydroxymethyl-2-methylpyrimidine diphosphate + 2-(2-Carboxy-4-methylthiazol-5-yl)ethyl phosphate <=> Thiamin monophosphate. 4-Amino-5-hydroxymethyl-2-methylpyrimidine diphosphate + 2-(2-Carboxy-4-methylthiazol-5-yl)ethyl phosphate <=> Thiamin monophosphate + Diphosphate + CO2 (R10712, EC 2.5.1.3). Catalysed by thiamine-phosphate pyrophosphorylase: CEW89_01710, CEW89_04350.
Step 9: Thiamin monophosphate <=> Thiamin diphosphate. Reaction R00617. No gene is listed for this step.

Reaction sequence 69 (genes listed for only part of it)
Step 1: L-Tyrosine <=> 3-(4-Hydroxyphenyl)pyruvate. L-Tyrosine + 2-Oxoglutarate <=> 3-(4-Hydroxyphenyl)pyruvate + L-Glutamate (R00734, EC 2.6.1.1, 2.6.1.9). Catalysed by aspartate aminotransferase: CEW89_08155; aspartate aminotransferase: CEW89_14540; histidinol-phosphate aminotransferase: CEW89_08270, CEW89_09315.
Step 2: 3-(4-Hydroxyphenyl)pyruvate <=> Homogentisate. Reaction R02521. No gene is listed for this step.
Step 3: Homogentisate <=> 4-Maleylacetoacetate. Homogentisate + Oxygen <=> 4-Maleylacetoacetate (R02519, EC 1.13.11.5). Catalysed by homogentisate 1,2-dioxygenase: CEW89_12145.
Step 4: 4-Maleylacetoacetate <=> 4-Fumarylacetoacetate (R03181, EC 5.2.1.2). Catalysed by maleylacetoacetate isomerase: maiA (CEW89_12120).
Step 5: 4-Fumarylacetoacetate <=> Acetoacetate + Fumarate. Acetoacetate + Fumarate <=> 4-Fumarylacetoacetate + H2O (R01364, EC 3.7.1.2). Catalysed by fumarylacetoacetase: fahA (CEW89_12140).

Reaction sequence 70 (genes listed for only part of it)
Step 1: L-Valine <=> 3-Methyl-2-oxobutanoic acid. Reaction R01214 (CEW89_02425, CEW89_12485), as in step 5 of reaction sequence 6.
Step 2: 3-Methyl-2-oxobutanoic acid <=> 2-Dehydropantoate. 5,10-Methylenetetrahydrofolate + 3-Methyl-2-oxobutanoic acid + H2O <=> Tetrahydrofolate + 2-Dehydropantoate (R01226, EC 2.1.2.11). Catalysed by 3-methyl-2-oxobutanoate hydroxymethyltransferase: panB (CEW89_09820).
Step 3: 2-Dehydropantoate <=> (R)-Pantoate. (R)-Pantoate + NADP+ <=> 2-Dehydropantoate + NADPH + H+ (R02472, EC 1.1.1.169). Catalysed by 2-dehydropantoate 2-reductase: CEW89_15890.
Step 4: New starting compound: L-Aspartate <=> beta-Alanine. Reaction R00489. No gene is listed for this step.
Step 5: (R)-Pantoate + beta-Alanine <=> Pantothenate. ATP + (R)-Pantoate + beta-Alanine <=> AMP + Diphosphate + Pantothenate (R02473, EC 6.3.2.1). Catalysed by pantoate--beta-alanine ligase: CEW89_09815.

Reaction sequence 71 (genes listed for only part of it)
Step 1: Acetyl-CoA <=> Malonyl-CoA. ATP + Acetyl-CoA + HCO3- <=> ADP + Orthophosphate + Malonyl-CoA (R00742, EC 6.4.1.2). Catalysed by acetyl-CoA carboxylase, biotin carboxylase subunit: accC (CEW89_00980), CEW89_10430; acetyl-CoA carboxylase carboxyl transferase subunit alpha: CEW89_10930; acetyl-CoA carboxylase carboxyl transferase subunit beta: CEW89_14385.
Step 2: Malonyl-CoA <=> Malonyl-[acyl-carrier protein]. Malonyl-CoA + Acyl-carrier protein <=> CoA + Malonyl-[acyl-carrier protein] (R01626, EC 2.3.1.39). Catalysed by [acyl-carrier-protein] S-malonyltransferase: fabD (CEW89_06460).
Step 3: From the substrate of step 1: Acetyl-CoA <=> Acetyl-[acyl-carrier protein]. Reaction R01624. No gene is listed for this step.
Step 4: Acetyl-[acyl-carrier protein] + Malonyl-[acyl-carrier protein] <=> Acetoacetyl-[acp]. Reaction R04355 (CEW89_16760, fabF), as in step 1 of reaction sequence 1.
Alternative to steps 3-4: Acetyl-CoA + Malonyl-[acyl-carrier protein] <=> Acetoacetyl-[acp]. Acetyl-CoA + Malonyl-[acyl-carrier protein] <=> Acetoacetyl-[acp] + CoA + CO2 (R10707, EC 2.3.1.180). Catalysed by 3-oxoacyl-[acyl-carrier-protein] synthase III: CEW89_02700.

Reaction sequence 72
Step 1: Chorismate <=> Prephenate (R01715, EC 5.4.99.5). Catalysed by chorismate mutase: CEW89_16055.
Step 2: Prephenate <=> Phenylpyruvate. Prephenate <=> Phenylpyruvate + H2O + CO2 (R01373, EC 4.2.1.51). Catalysed by prephenate dehydratase: CEW89_10705.
Step 3: Phenylpyruvate <=> L-Phenylalanine. L-Phenylalanine + 2-Oxoglutarate <=> Phenylpyruvate + L-Glutamate (R00694, EC 2.6.1.1, 2.6.1.9). Catalysed by aspartate aminotransferase: CEW89_08155; aspartate aminotransferase: CEW89_14540; histidinol-phosphate aminotransferase: CEW89_08270, CEW89_09315.

Reaction sequence 73 (genes listed for only part of it)
Step 1: L-Glutamate <=> 4-Aminobutanoate. Reaction R00261. No gene is listed for this step.
Step 2: 4-Aminobutanoate <=> Succinate semialdehyde. 4-Aminobutanoate + 2-Oxoglutarate <=> Succinate semialdehyde + L-Glutamate (R01648, EC 2.6.1.19). Catalysed by 4-aminobutyrate aminotransferase: gabT (CEW89_03555).
Step 3: Succinate semialdehyde <=> Succinate. Succinate semialdehyde + NAD+ + H2O <=> Succinate + NADH + H+ (R00713, EC 1.2.1.16). Catalysed by succinate-semialdehyde dehydrogenase / glutarate-semialdehyde dehydrogenase: gabD (CEW89_03550), gabD (CEW89_05915). Alternatively: Succinate semialdehyde + NADP+ + H2O <=> Succinate + NADPH + H+ (R00714, EC 1.2.1.16, 1.2.1.79). Catalysed by succinate-semialdehyde dehydrogenase / glutarate-semialdehyde dehydrogenase: gabD.

Reaction sequence 74 (genes listed for only part of it)
Step 1: L-Methionine <=> S-Adenosyl-L-methionine. Orthophosphate + Diphosphate + S-Adenosyl-L-methionine <=> ATP + L-Methionine + H2O (R00177, EC 2.5.1.6). Catalysed by S-adenosylmethionine synthetase: CEW89_16830.
Step 2: S-Adenosyl-L-methionine <=> S-Adenosyl-L-homocysteine. S-Adenosyl-L-methionine + DNA cytosine <=> S-Adenosyl-L-homocysteine + 5-Methylcytosine in DNA (R04858, EC 2.1.1.37). Catalysed by DNA (cytosine-5)-methyltransferase 1: CEW89_12285.
Step 3: S-Adenosyl-L-homocysteine <=> L-Homocysteine. S-Adenosyl-L-homocysteine + H2O <=> Adenosine + L-Homocysteine (R00192, EC 3.13.2.1). Catalysed by adenosylhomocysteinase: CEW89_13035.
Step 4: L-Serine + L-Homocysteine <=> L-Cystathionine. Reaction R01290. No gene is listed for this step.

Reaction sequence 75 (genes listed for only part of it)
Step 1: D-Ribulose 5-phosphate <=> D-Arabinose 5-phosphate. D-Arabinose 5-phosphate <=> D-Ribulose 5-phosphate (R01530, EC 5.3.1.13). Catalysed by arabinose-5-phosphate isomerase: CEW89_12585.
Step 2: D-Arabinose 5-phosphate <=> 3-Deoxy-D-manno-octulosonate 8-phosphate. 3-Deoxy-D-manno-octulosonate 8-phosphate + Orthophosphate <=> Phosphoenolpyruvate + D-Arabinose 5-phosphate + H2O (R03254, EC 2.5.1.55). Catalysed by 2-dehydro-3-deoxyphosphooctonate aldolase (KDO 8-P synthase): CEW89_02875.
Step 3: 3-Deoxy-D-manno-octulosonate 8-phosphate <=> 3-Deoxy-D-manno-octulosonate. Reaction R03350. No gene is listed for this step.
Step 4: 3-Deoxy-D-manno-octulosonate <=> CMP-3-deoxy-D-manno-octulosonate. CTP + 3-Deoxy-D-manno-octulosonate <=> Diphosphate + CMP-3-deoxy-D-manno-octulosonate (R03351, EC 2.7.7.38). Catalysed by 3-deoxy-manno-octulosonate cytidylyltransferase (CMP-KDO synthetase): CEW89_12645.

Reaction sequence 76
Step 1: Tetrahydrofolate <=> 5,10-Methylenetetrahydrofolate. Reaction R00945 (glyA), as in step 1 of reaction sequence 61.

This pathway is Metabolic pathways - Celeribacter ethanolicus.
KEGG pathway ceh01100
